One subsystem of Path2Models BMID000000142604, a genome-scale metabolic model of Halobacillus halophilus (strain ATCC 35676 / DSM 2266 / JCM 20832 / NBRC 102448/ NCIMB 2269): 69 reactions and 55 genes.
The model assigns no subsystems; reactions are grouped by the KEGG pathway of their KEGG reaction, so a group may be only a fragment of its pathway. Arrows are two-way because the pipeline did not curate directions.

1. ATP:UMP phosphotransferase, EC 2.7.4.14, 2.7.4.22, 2.7.4.25, 2.7.4.4
   UDP + ADP ⇌ ATP + UMP(2-)  (intracellular)
   Genes: HBHAL_2143 or HBHAL_3066 or HBHAL_3300

2. UMP:diphosphate phospho-alpha-D-ribosyltransferase, EC 2.4.2.9
   uracil + 5-phosphoribosyl diphosphate ⇌ diphosphate(3-) + UMP(2-)  (intracellular)
   Genes: HBHAL_2894 or HBHAL_4607

3. Orotidine-5'-phosphate:diphosphate phospho-alpha-D-ribosyl-transferase, EC 2.4.2.10
   orotate + 5-phosphoribosyl diphosphate ⇌ diphosphate(3-) + orotidine 5'-phosphate(3-)  (intracellular)
   Genes: HBHAL_2903

4. orotidine-5'-phosphate carboxy-lyase (UMP-forming), EC 4.1.1.23
   H(+) + orotidine 5'-phosphate(3-) ⇌ CO(2) + UMP(2-)  (intracellular)
   Genes: HBHAL_2902

5. ATP:uridine 5'-phosphotransferase, EC 2.7.1.48
   H(+) + ADP + UMP(2-) ⇌ uridine + ATP  (intracellular)
   Genes: HBHAL_3608 or HBHAL_3802

6. UTP:uridine 5'-phosphotransferase, EC 2.7.1.48
   2 H(+) + UDP + UMP(2-) ⇌ UTP (3-) + uridine  (intracellular)
   Genes: HBHAL_3608 or HBHAL_3802

7. GTP:uridine 5'-phosphotransferase, EC 2.7.1.48
   H(+) + uridine + GTP ⇌ H(+) + GDP(2-) + UMP(2-)  (intracellular)
   Genes: HBHAL_3608 or HBHAL_3802

8. GTP:cytidine 5'-phosphotransferase, EC 2.7.1.-, 2.7.1.48
   H(+) + cytidine + GTP ⇌ H(+) + GDP(2-) + CMP  (intracellular)
   Genes: HBHAL_3608 or HBHAL_3802

9. ITP:uridine 5'-phosphotransferase, EC 2.7.1.48
   2 H(+) + UMP(2-) + IDP ⇌ uridine + ITP(3-)  (intracellular)
   Genes: HBHAL_3608 or HBHAL_3802

10. ITP:cytidine 5'-phosphotransferase, EC 2.7.1.48
   2 H(+) + CMP + IDP ⇌ cytidine + ITP(3-)  (intracellular)
   Genes: HBHAL_3608 or HBHAL_3802

11. ATP:cytidine 5'-phosphotransferase, EC 2.7.1.-, 2.7.1.48, 2.7.1.76
   H(+) + CMP + ADP ⇌ ATP + cytidine  (intracellular)
   Genes: HBHAL_3608 or HBHAL_3802

12. UTP:cytidine 5'-phosphotransferase, EC 2.7.1.48
   2 H(+) + UDP + CMP ⇌ UTP (3-) + cytidine  (intracellular)
   Genes: HBHAL_3608 or HBHAL_3802

13. dATP:cytidine 5'-phosphotransferase, EC 2.7.1.48
   H(+) + CMP + dADP ⇌ dATP + cytidine  (intracellular)
   Genes: HBHAL_3608 or HBHAL_3802

14. dGTP:cytidine 5'-phosphotransferase, EC 2.7.1.48
   2 H(+) + CMP + dGDP ⇌ cytidine + dGTP(3-)  (intracellular)
   Genes: HBHAL_3608 or HBHAL_3802

15. dTTP:cytidine 5'-phosphotransferase, EC 2.7.1.48
   2 H(+) + dTDP + CMP ⇌ cytidine + dTTP(3-)  (intracellular)
   Genes: HBHAL_3608 or HBHAL_3802

16. dCTP:cytidine 5'-phosphotransferase, EC 2.7.1.48
   2 H(+) + CMP + dCDP ⇌ cytidine + dCTP(3-)  (intracellular)
   Genes: HBHAL_3608 or HBHAL_3802

17. dUTP:cytidine 5'-phosphotransferase, EC 2.7.1.48
   2 H(+) + CMP + dUDP ⇌ cytidine + dUTP(3-)  (intracellular)
   Genes: HBHAL_3608 or HBHAL_3802

18. Cytidine-5'-monophosphate phosphohydrolase, EC 3.1.3.1, 3.1.3.2, 3.1.3.5
   H2O + CMP ⇌ cytidine + phosphate  (intracellular)
   Genes: HBHAL_4447

19. Cytidine aminohydrolase, EC 3.5.4.5
   H(+) + H2O + cytidine ⇌ NH4(+) + uridine  (intracellular)
   Genes: HBHAL_3241

20. UTP:ammonia ligase (ADP-forming), EC 6.3.4.2
   2 H(+) + CTP(3-) + ADP + phosphate ⇌ UTP (3-) + NH4(+) + ATP  (intracellular)
   Genes: HBHAL_4633

21. dCMP aminohydrolase, EC 3.5.4.12, 3.5.4.14
   H(+) + H2O + dCMP(2-) ⇌ NH4(+) + dUMP  (intracellular)
   Genes: HBHAL_3585

22. ATP:dUMP phosphotransferase, EC 2.7.4.14, 2.7.4.22, 2.7.4.25, 2.7.4.4, 2.7.4.9, 2.7.4.-
   dUDP + ADP ⇌ dUMP + ATP  (intracellular)
   Genes: HBHAL_1044

23. ATP:deoxyuridine 5'-phosphotransferase, EC 2.7.1.21, 2.7.1.76
   H(+) + dUMP + ADP ⇌ ATP + 2'-deoxyuridine  (intracellular)
   Genes: HBHAL_4623

24. Deoxycytidine aminohydrolase, EC 3.5.4.14, 3.5.4.5
   H(+) + H2O + 2'-deoxycytidine ⇌ NH4(+) + 2'-deoxyuridine  (intracellular)
   Genes: HBHAL_3241

25. deoxyuridine:orthophosphate 2-deoxy-D-ribosyltransferase, EC 2.4.2.1, 2.4.2.2, 2.4.2.23, 2.4.2.4
   2'-deoxyuridine + phosphate ⇌ uracil + 2-deoxy-alpha-D-ribose 1-phosphate(2-)  (intracellular)
   Genes: HBHAL_3356 or HBHAL_3895

26. 5,10-Methylenetetrahydrofolate:dUMP C-methyltransferase, EC 2.1.1.45
   (6R)-5,10-methylenetetrahydrofolate + dUMP ⇌ dTMP + dihydrofolate(2-)  (intracellular)
   Genes: HBHAL_3222

27. ATP:dTMP phosphotransferase, EC 2.7.4.12, 2.7.4.9
   dTDP + ADP ⇌ dTMP + ATP  (intracellular)
   Genes: HBHAL_1044

28. Thymidylate 5'-phosphohydrolase, EC 3.1.3.35, 3.1.3.5
   H2O + dTMP ⇌ thymidine + phosphate  (intracellular)
   Genes: HBHAL_4447

29. ATP:thymidine 5'-phosphotransferase, EC 2.7.1.21
   H(+) + dTMP + ADP ⇌ ATP + thymidine  (intracellular)
   Genes: HBHAL_4623

30. dUTP nucleotidohydrolase, EC 3.6.1.19, 3.6.1.23
   H2O + dUTP(3-) ⇌ H(+) + diphosphate(3-) + dUMP  (intracellular)
   Genes: HBHAL_3701

31. UTP:RNA uridylyltransferase, EC 2.7.7.48, 2.7.7.52, 2.7.7.6
   diphosphate(3-) + A 3'-phosphopolynucleotide ⇌ UTP (3-) + A 3'-phosphopolynucleotide  (intracellular)
   Genes: HBHAL_1122 or HBHAL_1123 or HBHAL_1158 or HBHAL_2909 or HBHAL_4634

32. polyribonucleotide:phosphate uridylyltransferase, EC 2.7.7.8
   UDP + A 3'-phosphopolynucleotide ⇌ A 3'-phosphopolynucleotide + phosphate  (intracellular)
   Genes: HBHAL_3084

33. CTP:RNA cytidylyltransferase (DNA-directed), EC 2.7.7.48, 2.7.7.6
   A 3'-phosphopolynucleotide + CTP(3-) ⇌ diphosphate(3-) + A 3'-phosphopolynucleotide  (intracellular)
   Genes: HBHAL_1122 or HBHAL_1123 or HBHAL_1158 or HBHAL_2909 or HBHAL_4634

34. polyribonucleotide:phosphate cytidylyltransferase, EC 2.7.7.8
   CDP + A 3'-phosphopolynucleotide ⇌ A 3'-phosphopolynucleotide + phosphate  (intracellular)
   Genes: HBHAL_3084

35. Deoxycytidine triphosphate:DNA deoxynucleotidyltransferase (DNA-directed), EC 2.7.7.7
   diphosphate(3-) + DNA ⇌ dCTP(3-) + DNA  (intracellular)
   Genes: HBHAL_1002 or HBHAL_1036 or HBHAL_1047 or HBHAL_1481 or HBHAL_3073 or HBHAL_3177 or HBHAL_3464 or HBHAL_3582 or HBHAL_3753 or HBHAL_3768

36. dCTP:uridine 5'-phosphotransferase, EC 2.7.1.48
   2 H(+) + dCDP + UMP(2-) ⇌ uridine + dCTP(3-)  (intracellular)
   Genes: HBHAL_3608 or HBHAL_3802

37. ATP:dCDP phosphotransferase, EC 2.7.4.6
   H(+) + ATP + dCDP ⇌ dCTP(3-) + ADP  (intracellular)
   Genes: HBHAL_3281

38. dATP:uridine 5'-phosphotransferase, EC 2.7.1.48
   H(+) + dADP + UMP(2-) ⇌ dATP + uridine  (intracellular)
   Genes: HBHAL_3608 or HBHAL_3802

39. dGTP:uridine 5'-phosphotransferase, EC 2.7.1.48
   2 H(+) + dGDP + UMP(2-) ⇌ uridine + dGTP(3-)  (intracellular)
   Genes: HBHAL_3608 or HBHAL_3802

40. dTTP:uridine 5'-phosphotransferase, EC 2.7.1.48
   2 H(+) + dTDP + UMP(2-) ⇌ uridine + dTTP(3-)  (intracellular)
   Genes: HBHAL_3608 or HBHAL_3802

41. deoxythymidine triphosphate:DNA deoxynucleotidyltransferase (DNA-directed), EC 2.7.7.7
   diphosphate(3-) + DNA ⇌ dTTP(3-) + DNA  (intracellular)
   Genes: HBHAL_1002 or HBHAL_1036 or HBHAL_1047 or HBHAL_1481 or HBHAL_3073 or HBHAL_3177 or HBHAL_3464 or HBHAL_3582 or HBHAL_3753 or HBHAL_3768

42. ATP:dTDP phosphotransferase, EC 2.7.4.6
   H(+) + dTDP + ATP ⇌ dTTP(3-) + ADP  (intracellular)
   Genes: HBHAL_3281

43. dUTP:uridine 5'-phosphotransferase, EC 2.7.1.48
   2 H(+) + dUDP + UMP(2-) ⇌ uridine + dUTP(3-)  (intracellular)
   Genes: HBHAL_3608 or HBHAL_3802

44. ATP:dUDP phosphotransferase, EC 2.7.4.6
   H(+) + ATP + dUDP ⇌ dUTP(3-) + ADP  (intracellular)
   Genes: HBHAL_3281

45. Uridine 5'-monophosphate phosphohydrolase, EC 3.1.3.1, 3.1.3.2, 3.1.3.25, 3.1.3.31, 3.1.3.5, 3.1.4.16
   H2O + UMP(2-) ⇌ uridine + phosphate  (intracellular)
   Genes: HBHAL_4447

46. Uridine triphosphate pyrophosphohydrolase, EC 3.1.3.31, 3.1.4.1, 3.6.1.19, 3.6.1.23, 3.6.1.8, 3.6.1.9
   H(+) + diphosphate(3-) + UMP(2-) ⇌ UTP (3-) + H2O  (intracellular)
   Genes: HBHAL_3701

47. ATP:UDP phosphotransferase, EC 2.7.4.6
   H(+) + UDP + ATP ⇌ UTP (3-) + ADP  (intracellular)
   Genes: HBHAL_3281

48. UTP:L-glutamine amido-ligase (ADP-forming), EC 6.3.4.2
   2 H(+) + CTP(3-) + ADP + L-glutamate + phosphate ⇌ UTP (3-) + H2O + ATP + L-glutamine zwitterion  (intracellular)
   Genes: HBHAL_4633

49. hydrogen-carbonate:L-glutamine amido-ligase (ADP-forming, carbamate-phosphorylating), EC 6.3.5.5
   H2O + 2 ATP + L-glutamine zwitterion + bicarbonate ⇌ 2 H(+) + carbamoyl phosphate(2-) + 2 ADP + L-glutamate + phosphate  (intracellular)
   Genes: HBHAL_2898 or HBHAL_2899 or HBHAL_4886 or HBHAL_4887

50. carbamoyl-phosphate:L-aspartate carbamoyltransferase, EC 2.1.3.2
   H(+) + N-carbamoyl-L-aspartate(2-) + phosphate ⇌ carbamoyl phosphate(2-) + L-aspartate(1-)  (intracellular)
   Genes: HBHAL_2896

51. Cytidine:orthophosphate alpha-D-ribosyltransferase, EC 2.4.2.2
   cytidine + phosphate ⇌ alpha-D-ribose 1-phosphate(2-) + cytosine  (intracellular)
   Genes: HBHAL_3355

52. Cytidine ribohydrolase, EC 3.2.2.1, 3.2.2.3, 3.2.2.8
   H2O + cytidine ⇌ beta-D-ribose + cytosine  (intracellular)
   Genes: HBHAL_3355

53. (S)-dihydroorotate:fumarate oxidoreductase, EC 1.3.98.1
   orotate + succinate(2-) ⇌ (S)-dihydroorotate + fumarate(2-)  (intracellular)
   Genes: HBHAL_2901

54. (S)-dihydroorotate amidohydrolase, EC 3.5.2.3
   H2O + (S)-dihydroorotate ⇌ H(+) + N-carbamoyl-L-aspartate(2-)  (intracellular)
   Genes: HBHAL_2897

55. (S)-dihydroorotate:quinone oxidoreductase, EC 1.3.5.2
   orotate + a quinol ⇌ a quinone + (S)-dihydroorotate  (intracellular)
   Genes: HBHAL_2901

56. (S)-dihydroorotate:NAD+ oxidoreductase, EC 1.3.1.14, 1.3.3.2, 1.3.99.11
   H(+) + NADH(2-) + orotate ⇌ (S)-dihydroorotate + NAD(+)  (intracellular)
   Genes: HBHAL_2901

57. 5,6-Dihydrouracil amidohydrolase, EC 3.5.2.2
   H2O + 5,6-dihydrouracil ⇌ H(+) + N-carbamoyl-beta-alaninate  (intracellular)
   Genes: HBHAL_2645

58. ATP:CDP phosphotransferase, EC 2.7.4.3, 2.7.4.6
   H(+) + CDP + ATP ⇌ CTP(3-) + ADP  (intracellular)
   Genes: HBHAL_3281

59. ATP:CMP phosphotransferase, EC 2.7.4.14, 2.7.4.25, 2.7.4.3
   CDP + ADP ⇌ ATP + CMP  (intracellular)
   Genes: HBHAL_3300

60. 5,6-Dihydrothymine amidohydrolase, EC 3.5.2.2
   H2O + 5,6-dihydrothymine ⇌ H(+) + 3-ureido-isobutyrate  (intracellular)
   Genes: HBHAL_2645

61. 2',3'-Cyclic UMP 3'-nucleotidohydrolase, EC 3.1.4.16
   H2O + 2',3'-cyclic UMP ⇌ H(+) + 3'-UMP  (intracellular)
   Genes: HBHAL_2993

62. 2',3'-Cyclic CMP 3'-nucleotidohydrolase, EC 3.1.4.16
   H2O + 2',3'-cyclic CMP ⇌ H(+) + 3'-CMP  (intracellular)
   Genes: HBHAL_2993

63. 2'-Deoxyuridine 5'-diphosphate:oxidized-thioredoxin 2'-oxidoreductase, EC 1.17.4.1
   thioredoxin + UDP ⇌ thioredoxin disulfide + H2O + dUDP  (intracellular)
   Genes: HBHAL_1320 or HBHAL_1321 or HBHAL_3498 or HBHAL_3499

64. NADPH:oxidized-thioredoxin oxidoreductase, EC 1.6.4.5, 1.8.1.9
   H(+) + thioredoxin disulfide + NADPH ⇌ thioredoxin + NADP(+)  (intracellular)
   Genes: HBHAL_1184 or HBHAL_3307 or HBHAL_3902 or HBHAL_4017

65. 2'-Deoxycytidine diphosphate:oxidized-thioredoxin 2'-oxidoreductase, EC 1.17.4.1
   thioredoxin + CDP ⇌ thioredoxin disulfide + H2O + dCDP  (intracellular)
   Genes: HBHAL_1320 or HBHAL_1321 or HBHAL_3498 or HBHAL_3499

66. ATP:dCMP phosphotransferase, EC 2.7.4.14, 2.7.4.25, 2.7.4.-
   dCDP + ADP ⇌ dCMP(2-) + ATP  (intracellular)
   Genes: HBHAL_3300

67. ATP:deoxycitidine 5'-phosphotransferase, EC 2.7.1.145, 2.7.1.21, 2.7.1.74, 2.7.1.76
   H(+) + dCMP(2-) + ADP ⇌ ATP + 2'-deoxycytidine  (intracellular)
   Genes: HBHAL_1016

68. 2'-Deoxycytidine 5'-monophosphate phosphohydrolase, EC 3.1.3.-, 3.1.3.5
   H2O + dCMP(2-) ⇌ 2'-deoxycytidine + phosphate  (intracellular)
   Genes: HBHAL_4447

69. dCDP nucleotidohydrolase, EC 3.6.1.12, 3.6.1.15, 3.6.1.19, 3.6.1.6, 3.6.1.9
   H2O + dCDP ⇌ H(+) + dCMP(2-) + phosphate  (intracellular)
   Genes: HBHAL_3300

Subsystem: Pyrimidine metabolism